SRR9206339.asm1 (Gibbons-Lab/2021_microbiome_course_data): Inorganic Ion Transport and Metabolism
Organism: an organism or community that the file does not name
51 reactions and 35 genes.
The model file names no subsystems; reactions are grouped by the subsystem or pathway that their identifiers have in BiGG, VMH, KEGG or MetaCyc, so a group may be only a fragment of its pathway.

reaction | equation | compartment | EC | gene rule | PMID
Calcium / sodium antiporter (1:1) | Calcium [cytosol] + Sodium [periplasm] <-> Calcium [periplasm] + Sodium [cytosol] | several | - | k141_2_25 | -
Iron (II) transport via ABC system (periplasm) | ATP [cytosol] + Fe2+ [periplasm] + H2O [cytosol] -> ADP [cytosol] + Fe2+ [cytosol] + H+ [cytosol] + Phosphate [cytosol] | several | - | k141_36_44 or (k141_30_12 and k141_57_110) | -
Ferroxidase | 4 Fe2+ + 4 H+ + O2 -> 4 Iron (Fe3+) + 2 H2O | cytosol | 1.16.3.1 | k141_44_118 | -
Iron (II) transport in via proton symport (periplasm) | Fe2+ [periplasm] + H+ [periplasm] -> Fe2+ [cytosol] + H+ [cytosol] | several | - | k141_45_2 | -
Iron (+2) transport in via permease (no H+) | Fe2+ [periplasm] -> Fe2+ [cytosol] | several | - | k141_2_24 | -
Iron transport from ferric-dicitrate via ABC system (periplasm) | ATP [cytosol] + Fe(III)dicitrate [periplasm] + H2O [cytosol] -> ADP [cytosol] + 2 Citrate [cytosol] + Iron (Fe3+) [cytosol] + H+ [cytosol] + Phosphate [cytosol] | several | - | k141_43_45 or (k141_30_12 and k141_30_13) | -
Fe-enterobactin transport via ABC system (periplasm) | ATP [cytosol] + Fe-enterobactin [periplasm] + H2O [cytosol] -> ADP [cytosol] + Fe-enterobactin [cytosol] + H+ [cytosol] + Phosphate [cytosol] | several | 3.6.3.34 | k141_30_12 and k141_30_13 | -
Fe-enterobactin reduction (Fe(III)-unloading) | 2 Fe-enterobactin + Reduced FMN -> 2 Enterochelin + 2 Fe2+ + FMN C17H19N4O9P + 2 H+ | cytosol | - | - | -
Enterochelin transport (secretion periplasm) | Enterochelin [periplasm] + H+ [periplasm] -> Enterochelin [extracellular space] + H+ [cytosol] | several | - | - | -
Ferroxidase | 4 Fe2+ + 4 H+ + O2 -> 4 Iron (Fe3+) + 2 H2O | periplasm | 1.16.3.1 | - | -
Iron (III) transport via ABC system (periplasm to cytoplasm) | ATP [cytosol] + Iron (Fe3+) [periplasm] + H2O [cytosol] -> ADP [cytosol] + Iron (Fe3+) [cytosol] + H+ [cytosol] + Phosphate [cytosol] | several | 3.6.3.30 | k141_57_207 or (k141_43_45 and k141_57_207) | -
Mercury (Hg+2) ABC transporter (periplasm) | ATP [cytosol] + H2O [cytosol] + Mercury charged 2 [cytosol] -> ADP [cytosol] + H+ [cytosol] + Mercury charged 2 [periplasm] + Phosphate [cytosol] | several | - | k141_44_197 or k141_44_92 | -
Magnesium (+2) transport in via diffusion | Magnesium [periplasm] -> Magnesium [cytosol] | several | - | k141_31_105 | -
Magnesium (Mg+2) ABC transporter (ubtake, periplasm) | ATP [cytosol] + H2O [cytosol] + Magnesium [periplasm] -> ADP [cytosol] + H+ [cytosol] + Magnesium [cytosol] + Phosphate [cytosol] | several | 3.6.3.2 | k141_11_86 or k141_2_181 | -
Nitrious oxide transport (diffusion) | Nitrous oxide [periplasm] <-> Nitrous oxide [cytosol] | several | - | none (spontaneous) | -
Sodium proton antiporter (H:NA is 2) (periplasm) | 2 H+ [periplasm] + Sodium [cytosol] -> 2 H+ [cytosol] + Sodium [periplasm] | several | - | k141_2_147 | -
Sodium transport out via proton antiport (cytoplasm to periplasm) | H+ [periplasm] + Sodium [cytosol] -> H+ [cytosol] + Sodium [periplasm] | several | - | k141_2_110 or k141_45_50 | -
Ammonia reversible transport (periplasm) | Ammonium [periplasm] <-> Ammonium [cytosol] | several | - | none (spontaneous) | -
O2 transport via diffusion (periplasm) | O2 [periplasm] <-> O2 [cytosol] | several | - | none (spontaneous) | -
Phosphate reversible transport via symport (periplasm) | H+ [periplasm] + Phosphate [periplasm] -> H+ [cytosol] + Phosphate [cytosol] | several | - | - | -
Salmochelin S4 Fe III transport via ABC system periplasm | ATP [cytosol] + H2O [cytosol] + Salmochelin-S4-Fe-III [periplasm] -> ADP [cytosol] + H+ [cytosol] + Phosphate [cytosol] + Salmochelin-S4-Fe-III [cytosol] | several | - | k141_30_12 and k141_30_13 | -
Salmochelin S4 Fe III reduction Fe III unloading | FADH2 + 2 Salmochelin-S4-Fe-III -> FAD + 2 Fe2+ + 4 H+ + 2 Salmochelin-S4 | cytosol | - | - | -
Salmochelin S4 transport secretion periplasm | H+ [periplasm] + Salmochelin-S4 [periplasm] -> H+ [cytosol] + Salmochelin-S4 [extracellular space] | several | - | - | -
Sulfate transport in via proton symport (periplasm to cytoplasm) | H+ [periplasm] + Sulfate [periplasm] -> H+ [cytosol] + Sulfate [cytosol] | several | - | k141_45_37 | -
Sulfate transport via ABC system (periplasm) | ATP [cytosol] + H2O [cytosol] + Sulfate [periplasm] -> ADP [cytosol] + H+ [cytosol] + Phosphate [cytosol] + Sulfate [cytosol] | several | 3.6.3.25 | k141_22_28 or k141_74_73 | -
Thiosulfate transport via ABC system (periplasm) | ATP [cytosol] + H2O [cytosol] + Thiosulfate [periplasm] -> ADP [cytosol] + H+ [cytosol] + Phosphate [cytosol] + Thiosulfate [cytosol] | several | 3.6.3.25 | k141_22_28 or k141_74_73 | -
Cadmium (Cd+2) ABC transporter (periplasm) | ATP [cytosol] + Cadmium [cytosol] + H2O [cytosol] -> ADP [cytosol] + Cadmium [periplasm] + H+ [cytosol] + Phosphate [cytosol] | several | 3.6.3.3, 3.6.3.46 | k141_44_197 or k141_44_92 | -
Cadmium (+2) transport in via permease (no H+) | Cadmium [periplasm] -> Cadmium [cytosol] | several | - | k141_2_24 | -
Cadmium (Cd+2) transport out via proton antiport (periplasm) | Cadmium [cytosol] + H+ [periplasm] -> Cadmium [periplasm] + H+ [cytosol] | several | - | k141_44_34 | -
Chloride transport out via proton antiport (2:1) (periplasm) | 2 Chloride [cytosol] + H+ [periplasm] -> 2 Chloride [periplasm] + H+ [cytosol] | several | - | k141_75_84 | -
Chloride ion transport in via diffusion (periplasm) | Chloride [periplasm] -> Chloride [cytosol] | several | - | k141_75_84 | -
Cobalt (Co+2) ABC transporter (periplasm) | ATP [cytosol] + Co2+ [cytosol] + H2O [cytosol] -> ADP [cytosol] + Co2+ [periplasm] + H+ [cytosol] + Phosphate [cytosol] | several | - | k141_44_197 or k141_44_92 or k141_75_15 | -
Cobalt transport in via permease (no H+) | Co2+ [periplasm] -> Co2+ [cytosol] | several | - | k141_2_24 or k141_31_105 | -
Cobalt (Co+2) transport out via proton antiport (periplasm) | Co2+ [cytosol] + H+ [periplasm] -> Co2+ [periplasm] + H+ [cytosol] | several | - | k141_44_34 | -
Cobalt II transport via ABC system periplasm I | ATP [cytosol] + Co2+ [periplasm] + H2O [cytosol] -> ADP [cytosol] + Co2+ [cytosol] + H+ [cytosol] + Phosphate [cytosol] | several | - | k141_44_87 or k141_75_15 | -
Copper (Cu+2) ABC transporter (periplasm) | ATP [cytosol] + Copper [cytosol] + H2O [cytosol] -> ADP [cytosol] + Copper [periplasm] + H+ [cytosol] + Phosphate [cytosol] | several | 3.6.3.4 | k141_44_197 or k141_44_92 | -
Copper transport in via permease (no H+) | Copper [periplasm] -> Copper [cytosol] | several | - | k141_2_24 | -
Potassium ABC transporter (periplasm) | ATP [cytosol] + H2O [cytosol] + Potassium [periplasm] -> ADP [cytosol] + H+ [cytosol] + Potassium [cytosol] + Phosphate [cytosol] | several | 3.6.3.10, 3.6.3.12 | (k141_44_196 and k141_44_197) or (k141_44_196 and k141_44_197 and k141_44_198) or (k141_44_196 and k141_44_197 and k141_44_200) | -
Potassium transport out via proton antiport (periplasm) | H+ [periplasm] + Potassium [cytosol] -> H+ [cytosol] + Potassium [periplasm] | several | - | k141_48_14 or k141_55_34 | -
Potassium transport in via proton symport (periplasm) | H+ [periplasm] + Potassium [periplasm] -> H+ [cytosol] + Potassium [cytosol] | several | - | k141_11_36 or k141_57_115 or (k141_11_36 and k141_57_115) | -
Manganese (Mn+2) transport out via proton antiport (periplasm) | H+ [periplasm] + Manganese [cytosol] -> H+ [cytosol] + Manganese [periplasm] | several | - | k141_44_34 | -
Manganese transport in via permease (no H+) | Manganese [periplasm] -> Manganese [cytosol] | several | - | k141_2_24 | -
Manganese Mn2 transport via ABC system periplasm | ATP [cytosol] + H2O [cytosol] + Manganese [periplasm] -> ADP [cytosol] + H+ [cytosol] + Manganese [cytosol] + Phosphate [cytosol] | several | 3.6.3.35 | k141_34_79 or k141_57_50 or (k141_30_12 and k141_57_110) or (k141_57_110 and k141_57_50) | -
Nickle (Ni+2) ABC transporter (periplasm) | ATP [cytosol] + H2O [cytosol] + Nickel [cytosol] -> ADP [cytosol] + H+ [cytosol] + Nickel [periplasm] + Phosphate [cytosol] | several | 3.6.3.24 | k141_44_197 or k141_44_92 | -
Nickel (+2) transport in via permease (no H+) | Nickel [periplasm] -> Nickel [cytosol] | several | - | k141_31_105 | -
Nickle (Ni+2) transport out via proton antiport (periplasm) | H+ [periplasm] + Nickel [cytosol] -> H+ [cytosol] + Nickel [periplasm] | several | - | k141_44_34 | -
Nickel transport via ABC system (uptake, periplasm) | ATP [cytosol] + H2O [cytosol] + Nickel [periplasm] -> ADP [cytosol] + H+ [cytosol] + Nickel [cytosol] + Phosphate [cytosol] | several | 3.6.3.24 | k141_57_26 or k141_75_15 | -
Zinc (Zn+2) ABC transporter, efflux (periplasm) | ATP [cytosol] + H2O [cytosol] + Zinc [cytosol] -> ADP [cytosol] + H+ [cytosol] + Phosphate [cytosol] + Zinc [periplasm] | several | 3.6.3.5 | k141_44_197 or k141_44_92 | -
Zinc transport in via permease (no H+) | Zinc [periplasm] -> Zinc [cytosol] | several | - | k141_2_24 | -
Zinc (Zn+2) transport out via proton antiport (periplasm) | H+ [periplasm] + Zinc [cytosol] -> H+ [cytosol] + Zinc [periplasm] | several | - | k141_44_34 | -
Zinc (Zn+2) transport via ABC system (periplasm) | ATP [cytosol] + H2O [cytosol] + Zinc [periplasm] -> ADP [cytosol] + H+ [cytosol] + Phosphate [cytosol] + Zinc [cytosol] | several | 3.6.3.5 | k141_34_79 or k141_57_50 or (k141_57_110 and k141_57_50) | -